dTDP-sibirosamine biosynthesis in an organism or community that the file does not name
Subsystem of filtered-Reactions.tbl (DriesClose/Validation-PaRMMoSaHN), a genome-scale metabolic model of an organism or community that the file does not name. It holds 3 reactions and 2 genes.

- Glucose-1-phosphate + TTP <=> PPi + dTDPglucose in the cytosol. dTTP:alpha-D-glucose-1-phosphate thymidylyltransferase (EC 2.7.7.24), encoded by KDHFCO_01090.
- dTDPglucose => H2O + dTDP-4-oxo-6-deoxy-D-glucose in the cytosol. dTDPglucose 4,6-hydro-lyase (EC 4.2.1.46), encoded by KDHFCO_01105.
- dTDP-4-oxo-6-deoxy-D-glucose <=> dTDP-4-oxo-L-rhamnose in the cytosol. dTDP-4-dehydro-6-deoxy-D-glucose 3,5-epimerase (EC 5.1.3.13), no gene assigned.